Pyruvate metabolism in Rhodopseudomonas palustris (strain HaA2)
Subsystem of Path2Models BMID000000140703, a genome-scale metabolic model of Rhodopseudomonas palustris (strain HaA2). It holds 49 reactions and 92 genes.
The model assigns no subsystems; reactions are grouped by the KEGG pathway of their KEGG reaction, so a group may be only a fragment of its pathway. Arrows are two-way because the pipeline did not curate directions.

1. Acetyl-CoA:acetyl-CoA C-acetyltransferase (MNXR341_i), EC 2.3.1.16, 2.3.1.9
   CoA + acetoacetyl-CoA(4-) <=> 2 acetyl-CoA(4-)  (intracellular)
   Genes: RPB_0509 or RPB_1682 or RPB_1748 or RPB_2101 or RPB_2350 or RPB_4151 or RPB_4605

2. acetyl-CoA:enzyme N6-(dihydrolipoyl)lysine S-acetyltransferase (MNXR15075_i), EC 2.3.1.12
   dihydrolipoylprotein + acetyl-CoA(4-) <=> CoA + [Dihydrolipoyllysine-residue acetyltransferase] S-acetyldihydrolipoyllysine  (intracellular)
   Genes: RPB_2768 or RPB_0274 or RPB_2766 or RPB_2770 or RPB_2771 or RPB_3251 or RPB_3807 or RPB_3808

3. R03270 (MNXR59470_i), EC 1.2.4.1
   H(+) + [Dihydrolipoyllysine-residue acetyltransferase] S-acetyldihydrolipoyllysine + Thiamine diphosphate <=> 2-Hydroxyethyl-ThPP + Enzyme N6-(lipoyl)lysine  (intracellular)
   Genes: RPB_2770 or RPB_2771 or RPB_3251 or RPB_3807 or RPB_3808 or RPB_0274 or RPB_2766 or RPB_2768

4. pyruvate:thiamin diphosphate acetaldehydetransferase (decarboxylating) (MNXR59103_i), EC 1.2.4.1, 2.2.1.6, 4.1.1.1
   H(+) + H(+) + pyruvate + Thiamine diphosphate <=> CO(2) + 2-Hydroxyethyl-ThPP  (intracellular)
   Genes: RPB_2770 or RPB_2771 or RPB_3251 or RPB_3807 or RPB_3808 or RPB_0998 or RPB_1703 or RPB_3134 or RPB_3344 or RPB_3345 or RPB_3802 or RPB_3930 or RPB_0274 or RPB_2766 or RPB_2768 or MetaCyc_GHF1_204_MONOMER or MetaCyc_GHF1_2805_MONOMER or MetaCyc_GHF1_2806_MONOMER or MetaCyc_GHF1_3294_MONOMER

5. ATP:oxaloacetate carboxy-lyase (transphosphorylating;phosphoenolpyruvate-forming) (MNXR4383_i), EC 4.1.1.49
   CO(2) + ADP + phosphoenolpyruvate <=> ATP + oxaloacetate  (intracellular)
   Genes: RPB_0461 or RPB_3592 or MetaCyc_GHF1_468_MONOMER

6. (S)-malate:NAD+ oxidoreductase (MNXR3464_i), EC 1.1.1.299, 1.1.1.37, 1.1.1.38
   H(+) + NADH(2-) + oxaloacetate <=> NAD(+) + (S)-malate  (intracellular)
   Genes: RPB_0281 or MetaCyc_GHF1_284_MONOMER

7. (S)-malate hydro-lyase (fumarate-forming) (MNXR2338_i), EC 4.2.1.2
   H2O + fumarate(2-) <=> (S)-malate  (intracellular)
   Genes: RPB_2030 or RPB_3762 or MetaCyc_GHF1_3807_MONOMER or MetaCyc_GHF1_2052_MONOMER

8. (S)-Malate:NADP+ oxidoreductase(oxaloacetate-decarboxylating) (MNXR3471_i), EC 1.1.1.38, 1.1.1.39, 1.1.1.40, 4.1.1.3
   CO(2) + pyruvate + NADPH <=> NADP(+) + (S)-malate  (intracellular)
   Genes: RPB_2497 or MetaCyc_GHF1_1730_MONOMER or MetaCyc_GHF1_2528_MONOMER

9. acetyl-CoA:glyoxylate C-acetyltransferase (thioester-hydrolysing, carboxymethyl-forming) (MNXR3388_i), EC 2.3.3.9, 4.1.3.2
   H2O + acetyl-CoA(4-) + glyoxylate <=> H(+) + CoA + (S)-malate  (intracellular)
   Genes: RPB_1395 or MetaCyc_GHF1_1413_MONOMER

10. (S)-malate:NAD+ oxidoreductase (decarboxylating) (MNXR3470_i), EC 1.1.1.38, 1.1.1.39, 1.1.1.40, 4.1.1.3
   NAD(+) + (S)-malate <=> NADH(2-) + CO(2) + pyruvate  (intracellular)
   Genes: RPB_2497 or MetaCyc_GHF1_1730_MONOMER

11. phosphate:oxaloacetate carboxy-lyase (adding phosphate;phosphoenolpyruvate-forming) (MNXR4381_i), EC 4.1.1.31
   H(+) + oxaloacetate + phosphate <=> CO(2) + H2O + phosphoenolpyruvate  (intracellular)
   Genes: RPB_3592 or RPB_0461

12. pyruvate:ubiquinone oxidoreductase (MNXR35807_i), EC 1.2.5.1
   H2O + pyruvate + Ubiquinone <=> CO(2) + acetate + Ubiquinol  (intracellular)
   Genes: RPB_0203

13. Acetaldehyde:NAD+ oxidoreductase (MNXR657_i), EC 1.17.1.4, 1.2.1.18, 1.2.1.19, 1.2.1.21, 1.2.1.22, 1.2.1.24, 1.2.1.28, 1.2.1.3, 1.2.1.31, 1.2.1.32, 1.2.1.36, 1.2.1.39, 1.2.1.41, 1.2.1.46, 1.2.1.47, 1.2.1.48, 1.2.1.5, 1.2.1.69, 1.2.1.8, 1.5.1.12
   H2O + acetaldehyde + NAD(+) <=> 2 H(+) + NADH(2-) + acetate  (intracellular)
   Genes: RPB_3249 or MetaCyc_GHF1_3150_MONOMER or MetaCyc_GHF1_3292_MONOMER or MetaCyc_GHF1_3680_MONOMER or MetaCyc_GHF1_3892_MONOMER

14. ATP:acetate phosphotransferase (MNXR390_i), EC 2.7.2.1, 2.7.2.15
   acetyl phosphate(2-) + ADP <=> acetate + ATP  (intracellular)
   Genes: RPB_1027 or MetaCyc_GHF1_1042_MONOMER

15. Acetyl-CoA hydrolase (MNXR429_i), EC 3.1.2.1
   H2O + acetyl-CoA(4-) <=> H(+) + CoA + acetate  (intracellular)
   Genes: RPB_0503 or MetaCyc_GHF1_511_MONOMER

16. ATP:acetate adenylyltransferase (MNXR56306_i), EC 6.2.1.1
   H(+) + acetate + ATP <=> diphosphate(3-) + acetyl AMP  (intracellular)
   Genes: RPB_0319 or RPB_2123

17. acetyl adenylate:CoA acetyltransferase (MNXR56276_i), EC 6.2.1.1
   H(+) + AMP + acetyl-CoA(4-) <=> CoA + acetyl AMP  (intracellular)
   Genes: RPB_0319 or RPB_2123

18. ATP:pyruvate,phosphate phosphotransferase (MNXR4389_i), EC 2.7.9.1
   pyruvate + ATP + phosphate <=> H(+) + diphosphate(3-) + AMP + phosphoenolpyruvate  (intracellular)
   Genes: RPB_1099 or MetaCyc_GHF1_1114_MONOMER

19. ATP:pyruvate 2-O-phosphotransferase (MNXR4545_i), EC 2.7.1.40
   pyruvate + ATP <=> H(+) + ADP + phosphoenolpyruvate  (intracellular)
   Genes: RPB_1423 or RPB_3169 or RPB_2485 or MetaCyc_GHF1_1441_MONOMER or MetaCyc_GHF1_3212_MONOMER

20. NTP:pyruvate O2-phosphotransferase (MNXR15015_i), EC 2.7.1.40
   pyruvate + ribonucleoside triphosphate <=> ribonucleoside diphosphate + phosphoenolpyruvate  (intracellular)
   Genes: RPB_1423 or RPB_3169

21. GTP:oxaloacetate carboxy-lyase (adding GTP;phosphoenolpyruvate-forming) (MNXR55831_i), EC 4.1.1.32
   H(+) + oxaloacetate + GTP <=> CO(2) + GDP(2-) + phosphoenolpyruvate  (intracellular)
   Genes: RPB_0461 or RPB_3592

22. pyruvate:ferredoxin 2-oxidoreductase (CoA-acetylating) (MNXR56605_i), EC 1.2.7.-, 1.2.7.1
   H(+) + CO(2) + reduced ferredoxin + acetyl-CoA(4-) <=> CoA + oxidized ferredoxin + pyruvate  (intracellular)
   Genes: RPB_0274 or RPB_2766 or RPB_2768 or RPB_2770 or RPB_2771 or RPB_3251 or RPB_3807 or RPB_3808 or RPB_0851 or MetaCyc_GHF1_1251_MONOMER or MetaCyc_GHF1_1254_MONOMER

23. (R)-Lactate:NAD+ oxidoreductase (MNXR3212_i), EC 1.1.1.28
   H(+) + NADH(2-) + pyruvate <=> (R)-lactate + NAD(+)  (intracellular)
   Genes: RPB_2257 or MetaCyc_GHF1_2285_MONOMER

24. (R)-Lactate:ferricytochrome-c 2-oxidoreductase (MNXR1397_i), EC 1.1.2.4
   2 H(+) + pyruvate + 2 ferrocytochrome c <=> 2 ferricytochrome c + (R)-lactate  (intracellular)
   Genes: RPB_2026

25. (S)-Lactate:ferricytochrome-c 2-oxidoreductase (MNXR3190_i), EC 1.1.2.3
   2 H(+) + pyruvate + 2 ferrocytochrome c <=> (S)-lactate + 2 ferricytochrome c  (intracellular)
   Genes: RPB_1305

26. (S)-Lactate:NAD+ oxidoreductase (MNXR3215_i), EC 1.1.1.27
   H(+) + NADH(2-) + pyruvate <=> (S)-lactate + NAD(+)  (intracellular)
   Genes: RPB_1305 or MetaCyc_GHF1_1730_MONOMER

27. (S)-Lactate:oxaloacetate oxidoreductase (MNXR6946_i), EC 1.1.99.7
   pyruvate + (S)-malate <=> (S)-lactate + oxaloacetate  (intracellular)
   Genes: RPB_1305

28. (S)-lactaldehyde:NAD+ oxidoreductase (MNXR3204_i), EC 1.2.1.-, 1.2.1.21, 1.2.1.22
   H2O + (S)-lactaldehyde + NAD(+) <=> 2 H(+) + NADH(2-) + (S)-lactate  (intracellular)

29. enzyme N6-(dihydrolipoyl)lysine:NAD+ oxidoreductase (MNXR60456_i), EC 1.8.1.4
   H(+) + NADH(2-) + Enzyme N6-(lipoyl)lysine <=> dihydrolipoylprotein + NAD(+)  (intracellular)
   Genes: RPB_0274 or RPB_2766 or RPB_0277 or RPB_0278 or RPB_1234 or RPB_1235 or RPB_1236 or RPB_2768 or RPB_2770 or RPB_2771 or RPB_3251 or RPB_3807 or RPB_3808

30. (R)-Lactaldehyde:NAD+ oxidoreductase (MNXR646_i), EC 1.1.1.21, 1.1.1.78, 1.1.1.79
   H(+) + NADH(2-) + methylglyoxal <=> NAD(+) + (R)-lactaldehyde  (intracellular)
   Genes: RPB_1647

31. (R)-Lactaldehyde:NAD+ 2-oxidoreductase (MNXR3205_i), EC 1.2.1.21, 1.2.1.23
   H2O + NAD(+) + (R)-lactaldehyde <=> 2 H(+) + NADH(2-) + (R)-lactate  (intracellular)

32. (R)-S-Lactoylglutathione hydrolase (MNXR2772_i), EC 3.1.2.6
   H(+) + (R)-lactate + glutathione <=> (R)-S-lactoylglutathionate(1-) + H2O  (intracellular)
   Genes: RPB_0069 or MetaCyc_GHF1_69_MONOMER

33. (R)-S-Lactoylglutathione methylglyoxal-lyase (isomerizing) (MNXR3231_i), EC 4.4.1.5
   methylglyoxal + glutathione <=> (R)-S-lactoylglutathionate(1-)  (intracellular)
   Genes: RPB_2940

34. acetaldehyde:NAD+ oxidoreductase (CoA-acetylating) (MNXR353_i), EC 1.2.1.10
   H(+) + NADH(2-) + acetyl-CoA(4-) <=> CoA + acetaldehyde + NAD(+)  (intracellular)
   Genes: MetaCyc_GHF1_3150_MONOMER or MetaCyc_GHF1_3292_MONOMER or MetaCyc_GHF1_3680_MONOMER or MetaCyc_GHF1_3892_MONOMER

35. Acetaldehyde:NADP+ oxidoreductase (MNXR658_i), EC 1.2.1.3, 1.2.1.4, 1.2.1.5
   H2O + NADP(+) + acetaldehyde <=> 2 H(+) + acetate + NADPH  (intracellular)
   Genes: RPB_3249

36. Acetyl phosphate phosphohydrolase (MNXR461_i), EC 3.6.1.7
   H2O + acetyl phosphate(2-) <=> H(+) + acetate + phosphate  (intracellular)
   Genes: RPB_2369

37. diphosphate:acetate phosphotransferase (MNXR8294_i), EC 2.7.2.12
   acetyl phosphate(2-) + phosphate <=> diphosphate(3-) + acetate  (intracellular)
   Genes: RPB_1027

38. Acetate:CoA ligase (ADP-forming) (MNXR9724_i), EC 6.2.1.13
   CoA + acetate + ATP <=> acetyl-CoA(4-) + ADP + phosphate  (intracellular)
   Genes: RPB_0319 or RPB_2123 or MetaCyc_GHF1_325_MONOMER

39. acetyl-CoA:3-methyl-2-oxobutanoate C-acetyltransferase (thioester-hydrolysing, carboxymethyl-forming) (MNXR3135_i), EC 2.3.3.13, 4.1.3.12
   H2O + acetyl-CoA(4-) + 3-methyl-2-oxobutanoate <=> H(+) + CoA + (2S)-2-isopropylmalate(2-)  (intracellular)
   Genes: RPB_3330 or RPB_3371 or MetaCyc_GHF1_3374_MONOMER

40. acetyl-CoA:2-oxoglutarate C-acetyltransferase (thioester-hydrolysing, carboxymethyl forming) (MNXR2925_i), EC 2.3.3.14, 4.1.3.21
   H2O + 2-oxoglutarate + acetyl-CoA(4-) <=> H(+) + (2R)-homocitrate + CoA  (intracellular)
   Genes: RPB_0982

41. Acetyl-CoA:carbon-dioxide ligase (ADP-forming) (MNXR358_i), EC 6.4.1.2
   H(+) + malonyl-CoA(5-) + ADP + phosphate <=> acetyl-CoA(4-) + ATP + bicarbonate  (intracellular)
   Genes: RPB_0532 or RPB_0633 or RPB_3019 or RPB_3020

42. Pyruvate:carbon-dioxide ligase (ADP-forming) (MNXR4112_i), EC 6.4.1.1
   pyruvate + ATP + bicarbonate <=> H(+) + oxaloacetate + ADP + phosphate  (intracellular)
   Genes: MetaCyc_GHF1_230_MONOMER

43. ITP:oxaloacetate carboxy-lyase (adding ITP; phosphoenolpyruvate-forming) (MNXR57656_i), EC 4.1.1.32, 4.1.1.49
   H(+) + CO(2) + phosphoenolpyruvate + IDP <=> ITP(3-) + oxaloacetate  (intracellular)
   Genes: RPB_0461 or RPB_3592

44. (S)-malate:NADP+ oxidoreductase (MNXR3468_i), EC 1.1.1.299, 1.1.1.82
   H(+) + oxaloacetate + NADPH <=> NADP(+) + (S)-malate  (intracellular)
   Genes: RPB_0281 or MetaCyc_GHF1_1730_MONOMER

45. oxaloacetate carboxy-lyase (pyruvate-forming) (MNXR3932_i), EC 1.1.1.38, 1.1.1.40, 4.1.1.-, 4.1.1.3
   H(+) + oxaloacetate <=> CO(2) + pyruvate  (intracellular)
   Genes: MetaCyc_GHF1_3343_MONOMER

46. Acetyl-CoA:formate C-acetyltransferase (MNXR4175_i), EC 1.97.1.4, 2.3.1.54
   CoA + pyruvate <=> acetyl-CoA(4-) + formate  (intracellular)
   Genes: RPB_0274 or RPB_2766 or RPB_2768 or RPB_2770 or RPB_2771 or RPB_3251 or RPB_3807 or RPB_3808

47. acetyl-CoA:phosphate acetyltransferase (MNXR4502_i), EC 2.3.1.8
   CoA + acetyl phosphate(2-) <=> acetyl-CoA(4-) + phosphate  (intracellular)
   Genes: MetaCyc_GHF1_1041_MONOMER

48. ATP:pyruvate,water phosphotransferase (MNXR4414_i), EC 2.7.9.2
   H2O + pyruvate + ATP <=> 2 H(+) + AMP + phosphoenolpyruvate + phosphate  (intracellular)
   Genes: RPB_1423 or RPB_3169

49. Succinate:ubiquinone oxidoreductase (MNXR35686_i), EC 1.3.5.1
   succinate(2-) + Ubiquinone <=> Ubiquinol + fumarate(2-)  (intracellular)
   Genes: RPB_0324 or RPB_0325 or RPB_0326 or RPB_0327

Genes: RPB_3249, MetaCyc_GHF1_3150_MONOMER, MetaCyc_GHF1_3292_MONOMER, MetaCyc_GHF1_3680_MONOMER, MetaCyc_GHF1_3892_MONOMER, RPB_2770, RPB_2771, RPB_3251, RPB_3807, RPB_3808, RPB_0998, RPB_1703, RPB_3134, RPB_3344, RPB_3345, RPB_3802, RPB_3930, RPB_0274, RPB_2766, RPB_2768, MetaCyc_GHF1_204_MONOMER, MetaCyc_GHF1_2805_MONOMER, MetaCyc_GHF1_2806_MONOMER, MetaCyc_GHF1_3294_MONOMER, RPB_1423, RPB_3169, RPB_2485, MetaCyc_GHF1_1441_MONOMER, MetaCyc_GHF1_3212_MONOMER, RPB_0277, RPB_0278, RPB_1234, RPB_1235, RPB_1236, RPB_0461, RPB_3592, MetaCyc_GHF1_468_MONOMER, RPB_2030, RPB_3762, MetaCyc_GHF1_3807_MONOMER, MetaCyc_GHF1_2052_MONOMER, RPB_0281, MetaCyc_GHF1_284_MONOMER, RPB_0509, RPB_1682, RPB_1748, RPB_2101, RPB_2350, RPB_4151, RPB_4605, RPB_3330, RPB_3371, MetaCyc_GHF1_3374_MONOMER, RPB_0982, RPB_1027, MetaCyc_GHF1_1042_MONOMER, RPB_1099, MetaCyc_GHF1_1114_MONOMER, RPB_2940, RPB_2257, MetaCyc_GHF1_2285_MONOMER, RPB_2026, RPB_0069, MetaCyc_GHF1_69_MONOMER, RPB_2497, MetaCyc_GHF1_1730_MONOMER, MetaCyc_GHF1_2528_MONOMER, RPB_1395, MetaCyc_GHF1_1413_MONOMER, RPB_1305, RPB_0203, RPB_0319, RPB_2123, RPB_0503, MetaCyc_GHF1_511_MONOMER, RPB_0532, RPB_0633, RPB_3019, RPB_3020, RPB_1647, RPB_2369, RPB_0851, MetaCyc_GHF1_1251_MONOMER, MetaCyc_GHF1_1254_MONOMER, MetaCyc_GHF1_325_MONOMER, RPB_0324, RPB_0325, RPB_0326, RPB_0327, MetaCyc_GHF1_230_MONOMER, MetaCyc_GHF1_1041_MONOMER, MetaCyc_GHF1_3343_MONOMER